Pathway: Alanine, aspartate and glutamate metabolism - Yersinia pestis Nepal516 (biovar Antiqua)
KEGG pathway ypn00250
Organism: Yersinia pestis Nepal516 (biovar Antiqua) (Prokaryotes > Bacteria > Enterobacteria > Yersinia)
The steps and any description are KEGG's general ones. This genome's genes are matched to them by orthology.
Class: Metabolism > Amino acid metabolism

[GABA (gamma-Aminobutyrate) shunt (module M00027, partly present)]
Step 1: L-Glutamate => 4-Aminobutanoate. Reaction R00261. No gene is listed for this step.
Step 2: 4-Aminobutanoate <=> Succinate semialdehyde. 4-Aminobutanoate + 2-Oxoglutarate <=> Succinate semialdehyde + L-Glutamate (R01648, EC 2.6.1.19). Catalysed by 4-aminobutyrate aminotransferase: YPN_1294.
Step 3: Succinate semialdehyde => Succinate. Succinate semialdehyde + NAD+ + H2O <=> Succinate + NADH + H+ (R00713, EC 1.2.1.16). Catalysed by succinate-semialdehyde dehydrogenase / glutarate-semialdehyde dehydrogenase: YPN_2688, YPN_3485. Alternatively: Succinate semialdehyde + NADP+ + H2O <=> Succinate + NADPH + H+ (R00714, EC 1.2.1.16, 1.2.1.79). Catalysed by succinate-semialdehyde dehydrogenase / glutarate-semialdehyde dehydrogenase: YPN_2688, YPN_3485.

[Further reactions]
  L-Glutamate <=> Ammonia + 2-Oxoglutarate. L-Glutamate + NADP+ + H2O <=> 2-Oxoglutarate + Ammonia + NADPH + H+ (R00248, EC 1.4.1.13, 1.4.1.4). Catalysed by glutamate dehydrogenase (NADP+): YPN_3620; glutamate synthase (NADPH) large chain: YPN_3439; glutamate synthase (NADPH) small chain: YPN_3440.
  L-Glutamine + 2-Oxoglutarate => L-Glutamate. 2 L-Glutamate + NADP+ <=> L-Glutamine + 2-Oxoglutarate + NADPH + H+ (R00114, EC 1.4.1.13). Catalysed by glutamate synthase (NADPH) large chain: YPN_3439; glutamate synthase (NADPH) small chain: YPN_3440.
  L-Glutamate => L-Glutamine. ATP + L-Glutamate + Ammonia <=> ADP + Orthophosphate + L-Glutamine (R00253, EC 6.3.1.2). Catalysed by glutamine synthetase: YPN_0251.
  L-Glutamine => Ammonia + L-Glutamate. L-Glutamine + H2O <=> L-Glutamate + Ammonia (R00256, EC 3.5.1.2, 6.3.5.5). Catalysed by glutaminase: YPN_3147; carbamoyl-phosphate synthase large subunit: YPN_0355; carbamoyl-phosphate synthase small subunit: YPN_0354.
  L-Glutamine => Carbamoyl phosphate. 2 ATP + L-Glutamine + HCO3- + H2O <=> 2 ADP + Orthophosphate + L-Glutamate + Carbamoyl phosphate (R00575, EC 6.3.5.5). Catalysed by carbamoyl-phosphate synthase large subunit: YPN_0355; carbamoyl-phosphate synthase small subunit: YPN_0354.
  L-Glutamine => D-Glucosamine 6-phosphate. L-Glutamine + D-Fructose 6-phosphate <=> L-Glutamate + D-Glucosamine 6-phosphate (R00768, EC 2.6.1.16). Catalysed by glutamine---fructose-6-phosphate transaminase (isomerizing): YPN_3975.
  L-Glutamine => 5-Phosphoribosylamine. 5-Phosphoribosylamine + Diphosphate + L-Glutamate <=> L-Glutamine + 5-Phospho-alpha-D-ribose 1-diphosphate + H2O (R01072, EC 2.4.2.14). Catalysed by amidophosphoribosyltransferase: YPN_2175.
  (S)-1-Pyrroline-5-carboxylate <=> L-Glutamate. (S)-1-Pyrroline-5-carboxylate + NAD+ + 2 H2O <=> L-Glutamate + NADH + H+ (R00707, EC 1.2.1.88). Catalysed by RHH-type transcriptional regulator, proline utilization regulon repressor / proline dehydrogenase / delta 1-pyrroline-5-carboxylate dehydrogenase: YPN_2272.
  (S)-1-Pyrroline-5-carboxylate <=> L-Glutamate. (S)-1-Pyrroline-5-carboxylate + NADP+ + 2 H2O <=> L-Glutamate + NADPH + H+ (R00708, EC 1.2.1.88). Catalysed by RHH-type transcriptional regulator, proline utilization regulon repressor / proline dehydrogenase / delta 1-pyrroline-5-carboxylate dehydrogenase: YPN_2272.
  L-Alanine <=> Pyruvate. L-Alanine + 2-Oxoglutarate <=> Pyruvate + L-Glutamate (R00258, EC 2.6.1.2). Catalysed by alanine-synthesizing transaminase: YPN_2152.
  L-Aspartate <=> Oxaloacetate. L-Aspartate + 2-Oxoglutarate <=> Oxaloacetate + L-Glutamate (R00355, EC 2.6.1.1). Catalysed by aspartate aminotransferase: YPN_2567.
  L-Aspartate => Oxaloacetate. L-Aspartate + H2O + Oxygen <=> Oxaloacetate + Ammonia + Hydrogen peroxide (R00357, EC 1.4.3.16). Catalysed by L-aspartate oxidase: YPN_1198.
  L-Aspartate => L-Asparagine. ATP + L-Aspartate + Ammonia <=> AMP + Diphosphate + L-Asparagine (R00483, EC 6.3.1.1). Catalysed by aspartate--ammonia ligase: YPN_0003.
  L-Asparagine => L-Aspartate. L-Asparagine + H2O <=> L-Aspartate + Ammonia (R00485, EC 3.5.1.1). Catalysed by L-asparaginase: YPN_1627, YPN_2591.
  L-Aspartate => Fumarate. L-Aspartate <=> Fumarate + Ammonia (R00490, EC 4.3.1.1). Catalysed by aspartate ammonia-lyase: YPN_3322.
  L-Aspartate <=> L-Asparagine. ATP + L-Aspartate + L-Glutamine + H2O <=> AMP + Diphosphate + L-Asparagine + L-Glutamate (R00578, EC 6.3.5.4). Catalysed by asparagine synthase (glutamine-hydrolysing): YPN_1109.
  L-Aspartate => N6-(1,2-Dicarboxyethyl)-AMP. GTP + IMP + L-Aspartate <=> GDP + Orthophosphate + N6-(1,2-Dicarboxyethyl)-AMP (R01135, EC 6.3.4.4). Catalysed by adenylosuccinate synthase: YPN_3293.
  N6-(1,2-Dicarboxyethyl)-AMP => Fumarate. N6-(1,2-Dicarboxyethyl)-AMP <=> Fumarate + AMP (R01083, EC 4.3.2.2). Catalysed by adenylosuccinate lyase: YPN_1995.
  L-Aspartate => N-Carbamoyl-L-aspartate. Carbamoyl phosphate + L-Aspartate <=> Orthophosphate + N-Carbamoyl-L-aspartate (R01397, EC 2.1.3.2). Catalysed by aspartate carbamoyltransferase catalytic subunit: YPN_3470; aspartate carbamoyltransferase regulatory subunit: YPN_3471.
  L-Aspartate => N-(L-Arginino)succinate. ATP + L-Citrulline + L-Aspartate <=> AMP + Diphosphate + N-(L-Arginino)succinate (R01954, EC 6.3.4.5). Catalysed by argininosuccinate synthase: YPN_2410.
  N-(L-Arginino)succinate => Fumarate. N-(L-Arginino)succinate <=> Fumarate + L-Arginine (R01086, EC 4.3.2.1). Catalysed by argininosuccinate lyase: YPN_0044.
